SRR9222082.asm1 (Gibbons-Lab/2021_microbiome_course_data): Lysine metabolism
Organism: an organism or community that the file does not name
6 reactions and 1 gene.
The model file names no subsystems; reactions are grouped by the subsystem or pathway that their identifiers have in BiGG, VMH, KEGG or MetaCyc, so a group may be only a fragment of its pathway.

1. Lysine racemase (LYSRC), EC 5.1.1.5, 5.1.1.9
   L-Lysine <-> D-Lysine  (cytosol)
   Genes: k141_34_156

2. D Lysine2 oxoglutarate aminotransferase (DLYSOXGAT)
   2-Oxoglutarate + D-Lysine <-> 6-Amino-2-oxohexanoate + D-Glutamate  (cytosol)

3. PPD2CSPp spontaneous cyclization reaction (AOXHEXCYCL)
   6-Amino-2-oxohexanoate -> Delta1-Piperideine-2-carboxylate + H2O  (cytosol)
   Genes: none (spontaneous)

4. L PipecolateNADP 2 oxidoreductase (1PPDCRc), EC 1.5.1.1, 1.5.1.21, 1.5.1.25
   Delta1-Piperideine-2-carboxylate + H+ + NADPH -> L-pipecolic acid; piperidine-2-carboxylic acid + NADP+  (cytosol)

5. L Pipecolateoxygen 1 6 oxidoreductase (LPCOXc), EC 1.5.3.7
   L-pipecolic acid; piperidine-2-carboxylic acid + O2 -> Hydrogen peroxide + H+ + 2,3,4,5-Tetrahydropyridine-2-carboxylate  (cytosol)

6. AAPSAS (AADSACYCL), EC 1.2.1.31, 1.4.1.18
   H2O + H+ + 2,3,4,5-Tetrahydropyridine-2-carboxylate <-> L 2 Aminoadipate 6 semialdehyde  (cytosol)
   Genes: none (spontaneous)